AGORA2 Helicobacter pylori HP250BFiV: Cholesterol metabolism
Organism: Helicobacter pylori HP250BFiV
4 reactions and 3 genes.
Reactions are grouped by the subsystem they have in other AGORA2 strains.

1. Dimethylallyltranstransferase (DMATT), EC 2.5.1.1
   Dimethylallyl diphosphate + Isopentenyl diphosphate → Geranyl diphosphate + Diphosphate  (cytoplasm)
   Genes: unknown genes and HMPREF1446_RS07275 and unknown gene
   Rhea 22411; KEGG R01658; MetaNetX MNXR97512

2. Geranyltranstransferase (GRTT), EC 2.5.1.10
   Geranyl diphosphate + Isopentenyl diphosphate → Farnesyl diphosphate + Diphosphate  (cytoplasm)
   Genes: unknown genes and HMPREF1446_RS07275 and unknown gene) or HMPREF1446_RS07275
   Rhea 19364; KEGG R02003; MetaNetX MNXR99634

3. Farnesyltranstransferase (Trans, Trans, Cis-Geranylgeranyl Diphosphate-Generating) (FT), EC 2.5.1.-
   Farnesyl diphosphate + Isopentenyl diphosphate → Diphosphate + trans,trans,cis-Geranylgeranyl diphosphate  (cytoplasm)
   Genes: HMPREF1446_RS03635
   MetaNetX MNXR99666

4. Squalene epoxidase (nad[c]) (SQLE)
   proton + Nicotinamide adenine dinucleotide - reduced + O2 + squalene → (S)-2,3-epoxysqualene + Water + Nicotinamide adenine dinucleotide  (cytoplasm)
   Genes: WP_001949231.1
   MetaNetX MNXR4898